Organism: Rattus norvegicus
Category: Metabolic

Reactions and transport
1. NADH + Dihydroxyacetone phosphate + Hydrogen Ion => NAD + Glycerol 3-phosphate; catalyst: Glycerol-3-phosphate dehydrogenase [NAD(+)], cytoplasmic (Gpd1l)
2. Decanoyl-CoA + Glycerol 3-phosphate => Coenzyme A + LPA(10:0/0:0); catalyst: Glycerol-3-phosphate acyltransferase 2, mitochondrial (Gpat2)
3. Transport: LPA(10:0/0:0) [Mitochondrial Outer Membrane] => LPA(10:0/0:0) [Endoplasmic Reticulum Membrane]
4. Eicosanoyl-CoA + LPA(10:0/0:0) => Coenzyme A + PA(10:0/20:0); catalyst: 1-acylglycerol-3-phosphate O-acyltransferase 1
5. Water + PA(10:0/20:0) => DG(10:0/20:0/0:0) + Phosphate; catalyst: Lipin 2
6. Isotetracosanoyl-CoA + DG(10:0/20:0/0:0) => Coenzyme A + TG(10:0/20:0/i-24:0); catalyst: Diacylglycerol O-acyltransferase (Dgat1)

Linked pathways
Glycolysis via Dihydroxyacetone phosphate

Proteins
Glycerol-3-phosphate dehydrogenase [NAD(+)] (Gpd1l, D3ZAP9); Glycerol-3-phosphate acyltransferase 2, mitochondrial (Gpat2, D3ZI76); 1-acylglycerol-3-phosphate O-acyltransferase 1; Lipin 2; Diacylglycerol O-acyltransferase 1 (Dgat1, Q9ERM3)

Metabolites
Coenzyme A; DG(10:0/20:0/0:0); Decanoyl-CoA; Dihydroxyacetone phosphate; Eicosanoyl-CoA; Glycerol 3-phosphate; Hydrogen Ion; Isotetracosanoyl-CoA; LPA(10:0/0:0); NAD; NADH; PA(10:0/20:0); Phosphate; TG(10:0/20:0/i-24:0); Water

Description
A triglyceride (TG, triacylglycerol, TAG, or triacylglyceride) is an ester derived from glycerol and three fatty acids. Triglycerides are the main constituents of body fat in humans and other animals, as well as vegetable fat. They are also present in the blood to enable the bidirectional transference of adipose fat and blood glucose from the liver, and are a major component of human skin oils (Wikipedia). De novo biosynthesis of triglycerides is also known as the phosphatidic acid pathway, and it is mainly associated with the liver and adipose tissue. All membrane-localized enzymes are coloured dark green in the image. First, dihydroxyacetone phosphate (or glycerone phosphate) from glycolysis is used by the cytosolic enzyme glycerol-3-phosphate dehydrogenase [NAD(+)] to synthesize sn-glycerol 3-phosphate. Second, the mitochondrial outer membrane enzyme glycerol-3-phosphate acyltransferase esterifies an acyl-group to the sn-1 position of sn-glycerol 3-phosphate to form 1-acyl-sn-glycerol 3-phosphate (lysophosphatidic acid or LPA). The next three steps are localized to the endoplasmic reticulum membrane. The enzyme 1-acyl-sn-glycerol-3-phosphate acyltransferase converts LPA into phosphatidic acid (1,2-diacyl-sn-glycerol 3-phosphate) by esterifying an acyl-group to the sn-2 position of the glycerol backbone. Next, magnesium-dependent phosphatidate phosphatase catalyzes the conversion of phosphatidic acid into diacylglycerol. Last, the enzyme diacylglycerol O-acyltransferase synthesizes triacylglycerol from diacylglycerol and a fatty acyl-CoA.

Pathway: De Novo Triacylglycerol Biosynthesis TG(10:0/20:0/i-24:0) (SMP0105013, PW106054)